N_pharaonis_iOG654 (ankueken/SCC): Phenylalanine metabolism
Organism: an organism or community that the file does not name
12 reactions and 3 genes.
The model file names no subsystems; reactions are grouped by the subsystem or pathway that their identifiers have in BiGG, VMH, KEGG or MetaCyc, so a group may be only a fragment of its pathway.

1. Phenylacetaldehyde:NAD+ oxidoreductase_k1
   Phenylacetaldehyde + H2O + NAD+ + Enzyme_GPR_534 → Enzyme_GPR_534_complex
   Genes: Empty_grRule_58

2. Phenylacetaldehyde:NAD+ oxidoreductase_k1
   Enzyme_GPR_534_complex → Phenylacetaldehyde + H2O + NAD+ + Enzyme_GPR_534
   Genes: Empty_grRule_58

3. Aldehyde:NADP+ oxidoreductase_k1
   Phenylacetaldehyde + H2O + NADP+ + Enzyme_GPR_541 → Enzyme_GPR_541_complex
   Genes: Empty_grRule_59

4. Aldehyde:NADP+ oxidoreductase_k1
   Enzyme_GPR_541_complex → Phenylacetaldehyde + H2O + NADP+ + Enzyme_GPR_541
   Genes: Empty_grRule_59

5. Aldehyde:NADP+ oxidoreductase_k2
   Phenylacetic acid + NADPH + 2 H+ + Enzyme_GPR_541 → Enzyme_GPR_541_complex
   Genes: Empty_grRule_59

6. Aldehyde:NADP+ oxidoreductase_k2
   Enzyme_GPR_541_complex → Phenylacetic acid + NADPH + 2 H+ + Enzyme_GPR_541
   Genes: Empty_grRule_59

7. Phenylacetaldehyde:NAD+ oxidoreductase_k2
   Phenylacetic acid + NADH + 2 H+ + Enzyme_GPR_534 → Enzyme_GPR_534_complex
   Genes: Empty_grRule_58

8. Phenylacetaldehyde:NAD+ oxidoreductase_k2
   Enzyme_GPR_534_complex → Phenylacetic acid + NADH + 2 H+ + Enzyme_GPR_534
   Genes: Empty_grRule_58

9. L-Phenylalanine:2-oxoglutarate aminotransferase_k1
   2-Oxoglutarate + L-Phenylalanine + Enzyme_GPR_300 → Enzyme_GPR_300_complex
   Genes: Empty_grRule_369

10. L-Phenylalanine:2-oxoglutarate aminotransferase_k1
   Enzyme_GPR_300_complex → 2-Oxoglutarate + L-Phenylalanine + Enzyme_GPR_300
   Genes: Empty_grRule_369

11. L-Phenylalanine:2-oxoglutarate aminotransferase_k2
   L-Glutamate + Phenylpyruvate + Enzyme_GPR_300 → Enzyme_GPR_300_complex
   Genes: Empty_grRule_369

12. L-Phenylalanine:2-oxoglutarate aminotransferase_k2
   Enzyme_GPR_300_complex → L-Glutamate + Phenylpyruvate + Enzyme_GPR_300
   Genes: Empty_grRule_369

Genes: Empty_grRule_58, Empty_grRule_59, Empty_grRule_369